Cardiolipin Biosynthesis CL(16:0/18:3(6Z,9Z,12Z)/18:3(6Z,9Z,12Z)/20:5(5Z,8Z,11Z,14Z,17Z)) (SMP0083805, PW084823)

Organism: Caenorhabditis elegans
Category: Metabolite Pathway / Metabolic

Summary
Cardiolipin (CL) is an important component of the inner mitochondrial membrane where it constitutes about 20% of the total lipid composition. It is essential for the optimal function of numerous enzymes that are involved in mitochondrial energy metabolism (Wikipedia). Cardiolipin biosynthesis occurs mainly in the mitochondria, but there also exists an alternative synthesis route for CDP-diacylglycerol that takes place in the endoplasmic reticulum. This second route may supplement this pathway. All membrane-localized enzymes are coloured dark green in the image. First, dihydroxyacetone phosphate (or glycerone phosphate) from glycolysis is used by the cytosolic enzyme glycerol-3-phosphate dehydrogenase [NAD(+)] to synthesize sn-glycerol 3-phosphate. Second, the mitochondrial outer membrane enzyme glycerol-3-phosphate acyltransferase esterifies an acyl-group to the sn-1 position of sn-glycerol 3-phosphate to form 1-acyl-sn-glycerol 3-phosphate (lysophosphatidic acid or LPA). Third, the enzyme 1-acyl-sn-glycerol-3-phosphate acyltransferase converts LPA into phosphatidic acid (PA or 1,2-diacyl-sn-glycerol 3-phosphate) by esterifying an acyl-group to the sn-2 position of the glycerol backbone. PA is then transferred to the inner mitochondrial membrane to continue cardiolipin synthesis. Fourth, magnesium-dependent phosphatidate cytidylyltransferase catalyzes the conversion of PA into CDP-diacylglycerol. Fifth, CDP-diacylglycerol--glycerol-3-phosphate 3-phosphatidyltransferase synthesizes phosphatidylglycerophosphate (PGP). Sixth, phosphatidylglycerophosphatase and protein-tyrosine phosphatase dephosphorylates PGP to form phosphatidylglycerol (PG). Last, cardiolipin synthase catalyzes the synthesis of cardiolipin by transferring a phosphatidyl group from a second CDP-diacylglycerol to PG.

Steps
1. NADH + Dihydroxyacetone phosphate + Hydrogen Ion => NAD + Glycerol 3-phosphate; catalysed by Glycerol-3-phosphate dehydrogenase [NAD(+)], cytoplasmic (gpdh-2)
2. Palmityl-CoA + Glycerol 3-phosphate => Coenzyme A + LPA(16:0/0:0); catalysed by Probable glycerol-3-phosphate acyltransferase, mitochondrial (acl-6)
3. LPA(16:0/0:0) + gamma-Linolenoyl-CoA => Coenzyme A + PA(16:0/18:3(6Z,9Z,12Z)); catalysed by Putative 1-acyl-sn-glycerol-3-phosphate acyltransferase acl-1 (acl-1)
4. Transport: PA(16:0/18:3(6Z,9Z,12Z)) [Mitochondrial Outer Membrane] => PA(16:0/18:3(6Z,9Z,12Z)) [Mitochondrial Inner Membrane]
5. PA(16:0/18:3(6Z,9Z,12Z)) + Cytidine triphosphate => CDP-DG(16:0/18:3(6Z,9Z,12Z)) + Pyrophosphate; catalysed by Phosphatidate cytidylyltransferase (cdgs-1); EC 2.7.7.41
6. CDP-DG(16:0/18:3(6Z,9Z,12Z)) + Glycerol 3-phosphate => Cytidine monophosphate + PGP(16:0/18:3(6Z,9Z,12Z)); catalysed by CDP-diacylglycerol--glycerol-3-phosphate 3-phosphatidyltransferase (pgs-1); EC 2.7.8.5
7. Water + PGP(16:0/18:3(6Z,9Z,12Z)) => PG(16:0/18:3(6Z,9Z,12Z)) + Phosphate; catalysed by Uncharacterized protein (F13D11.3)
8. CDP-DG(18:3(6Z,9Z,12Z)/20:5(5Z,8Z,11Z,14Z,17Z)) + PG(16:0/18:3(6Z,9Z,12Z)) => Cytidine monophosphate + CL(16:0/18:3(6Z,9Z,12Z)/18:3(6Z,9Z,12Z)/20:5(5Z,8Z,11Z,14Z,17Z)); catalysed by Probable cardiolipin synthase (CMP-forming) (crls-1)

Linked pathways
Glycolysis via Dihydroxyacetone phosphate

Proteins
Probable glycerol-3-phosphate dehydrogenase 2 (gpdh-2, P34517); Probable cardiolipin synthase (CMP-forming) (crls-1, O01916); Uncharacterized protein (F13D11.3, Q19388); CDP-diacylglycerol--glycerol-3-phosphate 3-phosphatidyltransferase (pgs-1, Q9BL79); Phosphatidate cytidylyltransferase (cdgs-1, P53439); Putative 1-acyl-sn-glycerol-3-phosphate acyltransferase acl-1 (acl-1, Q93841); Probable glycerol-3-phosphate acyltransferase, mitochondrial (acl-6, Q22949)

Metabolites
CDP-DG(16:0/18:3(6Z,9Z,12Z)); CDP-DG(18:3(6Z,9Z,12Z)/20:5(5Z,8Z,11Z,14Z,17Z)); CL(16:0/18:3(6Z,9Z,12Z)/18:3(6Z,9Z,12Z)/20:5(5Z,8Z,11Z,14Z,17Z)); Coenzyme A; Cytidine monophosphate; Cytidine triphosphate; Dihydroxyacetone phosphate; Glycerol 3-phosphate; Hydrogen Ion; LPA(16:0/0:0); NAD; NADH; PA(16:0/18:3(6Z,9Z,12Z)); PG(16:0/18:3(6Z,9Z,12Z)); PGP(16:0/18:3(6Z,9Z,12Z)); Palmityl-CoA; Phosphate; Pyrophosphate; Water; gamma-Linolenoyl-CoA

References
PMID 22409430, PMID 28978773, PMID 26121959, PMID 7906398, PMID 9851916, PMID 24449268